Phenylalanine metabolism in Robiginitalea biformata HTCC2501
Subsystem of KBase model GCF_000024125.1, a genome-scale metabolic model of Robiginitalea biformata HTCC2501. It holds 4 reactions and 6 genes.
The model file names no subsystems; reactions are grouped by the subsystem or pathway that their identifiers have in BiGG, VMH, KEGG or MetaCyc, so a group may be only a fragment of its pathway.

reaction | equation | compartment | EC | gene rule | PMID
L-phenylalanine carboxy-lyase (phenylethylamine-forming) | L-Phenylalanine + H+ -> CO2 + Phenethylamine | cytosol | 4.1.1.28, 4.1.1.53 | RB2501_RS08935 | -
(S)-3-hydroxyacyl-CoA:NAD+ oxidoreductase | NAD + 4 H+ + (3S)-3-Hydroxyadipyl-CoA <-> NADH + 3-Oxoadipyl-CoA | cytosol | 1.1.1.157, 1.1.1.35 | RB2501_RS12860 | -
L-Phenylalanine:2-oxoglutarate aminotransferase | 2-Oxoglutarate + L-Phenylalanine <-> L-Glutamate + Phenylpyruvate | cytosol | 2.6.1.1, 2.6.1.5, 2.6.1.57 | RB2501_RS15410 or RB2501_RS11470 | -
Phenylpyruvate:oxygen oxidoreductase (hydroxylating,decarboxylating) | O2 + Phenylpyruvate -> CO2 + 2-Hydroxyphenylacetate | cytosol | 1.13.11.27 | RB2501_RS04430 and RB2501_RS08520 | -